One subsystem of 2702.506 (emmamglass/bacterialvaginosis_interactions), a genome-scale metabolic model of Gardnerella vaginalis: 3 reactions and 4 genes.
The model file names no subsystems; reactions are grouped by the subsystem or pathway that their identifiers have in BiGG, VMH, KEGG or MetaCyc, so a group may be only a fragment of its pathway.
The model names genes by KEGG entries, such as gvg:HMPREF0421_20490. These are probably homologs, not this organism's own genes.

1. Glutamate Racemase, EC 5.1.1.3
   L-Glutamate <=> D-Glutamate  (cytosol)
   Genes: gvg:HMPREF0421_20490

2. UDP-N-acetylmuramoyl-L-alanine:D-glutamate ligase(ADP-forming), EC 6.3.2.9
   UDP-N-acetylmuramoyl-L-alanine + ATP + D-Glutamate => UDP-N-acetylmuramoyl-L-alanyl-D-glutamate + ADP + Phosphate + H+  (cytosol)
   Genes: gvg:HMPREF0421_20472 or teh:GKE56_06805

3. UDP-N-acetylmuramate:L-alanine ligase (ADP-forming), EC 6.3.2.8
   UDP-MurNAc + ATP + L-Alanine => ADP + Phosphate + H+ + UDP-N-acetylmuramoyl-L-alanine  (cytosol)
   Genes: gvg:HMPREF0421_20475

Subsystem: D-Glutamine and D-glutamate metabolism